Inorganic Ion Transport and Metabolism in Butyrivibrio fibrisolvens DSM 3071
Subsystem of EMBL GEMs Butyrivibrio fibrisolvens DSM 3071, a genome-scale metabolic model of Butyrivibrio fibrisolvens DSM 3071. It holds 15 reactions and 15 genes.
The model file names no subsystems; reactions are grouped by the subsystem or pathway that their identifiers have in BiGG, VMH, KEGG or MetaCyc, so a group may be only a fragment of its pathway.

reaction | equation | compartment | EC | gene rule | PMID
Cadmium (+2) transport in via permease (no H+) | Cadmium [periplasm] -> Cadmium [cytosol] | several | - | - | -
Chloride transport out via proton antiport (2:1) (periplasm) | H+ [cytosol] + 2 Chloride [periplasm] -> 2 Chloride [cytosol] + H+ [periplasm] | several | - | - | -
Copper (Cu+2) ABC transporter (periplasm) | ATP [cytosol] + Cu2+ [cytosol] + H2O [cytosol] -> ADP [cytosol] + H+ [cytosol] + Phosphate [cytosol] + Cu2+ [periplasm] | several | 3.6.3.4 | WAA20_RS20200 [WP_073389473_1] | -
Iron (II) transport via ABC system (periplasm) | ATP [cytosol] + H2O [cytosol] + Fe2+ [periplasm] -> ADP [cytosol] + Fe2+ [cytosol] + H+ [cytosol] + Phosphate [cytosol] | several | - | obgE [WP_073387848_1] or era [WP_073387908_1] | -
Potassium transport in via proton symport (periplasm) | H+ [periplasm] + Potassium [periplasm] -> H+ [cytosol] + Potassium [cytosol] | several | - | trkA [WP_073388993_1] | -
Magnesium (Mg+2) ABC transporter (ubtake, periplasm) | ATP [cytosol] + H2O [cytosol] + Magnesium [periplasm] -> ADP [cytosol] + H+ [cytosol] + Magnesium [cytosol] + Phosphate [cytosol] | several | 3.6.3.2 | mgtE [WP_073385087_1] or WAA20_RS10630 [WP_073386979_1] or WP_081373911.1 | -
Manganese Mn2 transport via ABC system periplasm | ATP [cytosol] + H2O [cytosol] + Mn2+ [periplasm] -> ADP [cytosol] + H+ [cytosol] + Mn2+ [cytosol] + Phosphate [cytosol] | several | 3.6.3.35 | WAA20_RS14165 [WP_073385581_1] and WAA20_RS14175 [WP_073385584_1] and WAA20_RS05010 [WP_073387303_1] | -
Ammonia reversible transport (periplasm) | Ammonium [periplasm] <-> Ammonium [cytosol] | several | - | none (spontaneous) | -
Nickel transport via ABC system (uptake, periplasm) | ATP [cytosol] + H2O [cytosol] + Nickel [periplasm] -> ADP [cytosol] + H+ [cytosol] + Nickel [cytosol] + Phosphate [cytosol] | several | 3.6.3.24 | WAA20_RS10630 [WP_073386979_1] or (WAA20_RS00385 [WP_073388270_1] and cbiQ [WP_073388272_1] and WAA20_RS00375 [WP_073388274_1]) | -
Salmochelin S4 Fe III transport via ABC system periplasm | ATP [cytosol] + H2O [cytosol] + Salmochelin-S4-Fe-III [periplasm] -> ADP [cytosol] + H+ [cytosol] + Phosphate [cytosol] + Salmochelin-S4-Fe-III [cytosol] | several | - | - | -
Salmochelin S4 Fe III reduction Fe III unloading | Flavin adenine dinucleotide reduced + 2 Salmochelin-S4-Fe-III -> Flavin adenine dinucleotide oxidized + 2 Fe2+ + 2 H+ + 2 Salmochelin-S4 | cytosol | - | - | -
Salmochelin S4 transport secretion periplasm | H+ [periplasm] + Salmochelin-S4 [periplasm] -> H+ [cytosol] + Salmochelin-S4 [extracellular space] | several | - | - | -
Sulfate transport in via proton symport (periplasm to cytoplasm) | H+ [periplasm] + Sulfate [periplasm] -> H+ [cytosol] + Sulfate [cytosol] | several | - | WAA20_RS15265 [WP_073389103_1] | -
Zinc (Zn+2) ABC transporter, efflux (periplasm) | ATP [cytosol] + H2O [cytosol] + Zinc [cytosol] -> ADP [cytosol] + H+ [cytosol] + Phosphate [cytosol] + Zinc [periplasm] | several | 3.6.3.5 | WAA20_RS15025 [WP_073389163_1] | -
Zinc (Zn+2) transport via ABC system (periplasm) | ATP [cytosol] + H2O [cytosol] + Zinc [periplasm] -> ADP [cytosol] + H+ [cytosol] + Phosphate [cytosol] + Zinc [cytosol] | several | 3.6.3.5 | WAA20_RS14165 [WP_073385581_1] and WAA20_RS14175 [WP_073385584_1] and WAA20_RS05010 [WP_073387303_1] | -